Glutathione metabolism in Erwinia amylovora (strain CFBP1430)
Subsystem of Path2Models BMID000000140828, a genome-scale metabolic model of Erwinia amylovora (strain CFBP1430). It holds 21 reactions and 32 genes.
The model assigns no subsystems; reactions are grouped by the KEGG pathway of their KEGG reaction, so a group may be only a fragment of its pathway. Arrows are two-way because the pipeline did not curate directions.

reaction | equation | compartment | EC | gene rule | PMID
MNXR2456_i: D-glucose-6-phosphate:NADP+ 1-oxidoreductase | H(+) + 6-O-phosphono-D-glucono-1,5-lactone + NADPH <=> NADP(+) + beta-D-glucose 6-phosphate(2-) | intracellular | 1.1.1.49 | EAMY_2054 or MetaCyc_GCM3_2104_MONOMER | -
MNXR2793_i: 6-phospho-D-gluconate:NADP+ 2-oxidoreductase (decarboxylating) | CO(2) + D-ribulose 5-phosphate(2-) + NADPH <=> 6-phosphonatooxy-D-gluconate + NADP(+) | intracellular | 1.1.1.-, 1.1.1.44 | EAMY_2229 or MetaCyc_GCM3_2282_MONOMER | -
MNXR4191_i: 6-phospho-D-gluconate:NADP+ 2-oxidoreductase | H(+) + 6-phospho-2-dehydro-D-gluconate(3-) + NADPH <=> 6-phosphonatooxy-D-gluconate + NADP(+) | intracellular | 1.1.1.43 | MetaCyc_GCM3_3332_MONOMER | -
MNXR31729_i: Isocitrate:NADP+ oxidoreductase (decarboxylating) | CO(2) + 2-oxoglutarate + NADPH <=> NADP(+) + isocitrate(3-) | intracellular | 1.1.1.42 | EAMY_1537 | -
MNXR2826_i: glutathione:NADP+ oxidoreductase | H(+) + glutathione disulfide(2-) + NADPH <=> NADP(+) + 2 glutathione | intracellular | 1.6.4.2, 1.8.1.7 | EAMY_3543 or MetaCyc_GCM3_3611_MONOMER | -
MNXR2828_i: glutathione:hydrogen-peroxide oxidoreductase | hydrogen peroxide + 2 glutathione <=> glutathione disulfide(2-) + 2 H2O | intracellular | 1.11.1.9 | EAMY_1656 or MetaCyc_GCM3_1710_MONOMER | -
MNXR59453_i: glutathione:lipid-hydroperoxide oxidoreductase | lipid + glutathione disulfide(2-) + 2 H2O <=> alkyl hydroperoxide + 2 glutathione | intracellular | 1.11.1.12 | MetaCyc_GCM3_1710_MONOMER | -
MNXR2832_i: gamma-L-glutamyl-L-cysteine:glycine ligase (ADP-forming) | H(+) + glutathione + ADP + phosphate <=> glycine + ATP + L-gamma-glutamyl-L-cysteinate(1-) | intracellular | 6.3.2.3 | EAMY_0598 or MetaCyc_GCM3_628_MONOMER | -
MNXR32879_i: L-glutamate:L-cysteine gamma-ligase (ADP-forming) | H(+) + L-gamma-glutamyl-L-cysteinate(1-) + ADP + phosphate <=> ATP + L-cysteine zwitterion + L-glutamate | intracellular | 6.3.2.2 | EAMY_0811 or MetaCyc_GCM3_846_MONOMER | -
MNXR718_i: L-cysteinylglycine dipeptidase | H2O + L-cysteinylglycine <=> glycine + L-cysteine zwitterion | intracellular | 3.4.11.1, 3.4.11.2, 3.4.11.23, 3.4.13.-, 3.4.13.18, 3.4.13.3 | EAMY_1368 or EAMY_0376 or EAMY_2596 or EAMY_0883 or MetaCyc_GCM3_925_MONOMER | -
MNXR15854_i: R04951 | H2O + R-S-Cysteinylglycine <=> S-alkyl-L-cysteine + glycine | intracellular | 3.4.11.1, 3.4.11.2, 3.4.11.23, 3.4.13.- | EAMY_1368 or EAMY_0376 or EAMY_2596 or EAMY_0883 | -
MNXR48635_i: (5-Glutamyl)-peptide:amino-acid 5-glutamyltransferase | H2O + R-S-Glutathione <=> H(+) + R-S-Cysteinylglycine + L-glutamate | intracellular | 2.3.2.2 | EAMY_0493 or EAMY_0856 or EAMY_3478 | -
MNXR31648_i: glutathione gamma-glutamylaminopeptidase | H2O + glutathione <=> L-cysteinylglycine + L-glutamate | intracellular | 2.3.2.2, 3.4.11.4, 3.4.19.13 | EAMY_0493 or EAMY_0856 or EAMY_3478 | -
MNXR54737_i: glutathione:L-amino-acid 5-glutamyltransferase | H(+) + an L-amino acid + glutathione <=> 5-L-glutamyl amino acid + L-cysteinylglycine | intracellular | 2.3.2.2 | EAMY_0493 or EAMY_0856 or EAMY_3478 or MetaCyc_GCM3_522_MONOMER or MetaCyc_GCM3_898_MONOMER or MetaCyc_GCM3_3546_MONOMER | -
MNXR54280_i: (5-L-Glutamyl)-L-amino-acid 5-glutamyltransferase (cyclizing) | H(+) + an L-amino acid + 5-oxo-L-prolinate <=> 5-L-glutamyl amino acid | intracellular | 2.3.2.4 | - | -
MNXR33124_i: 5-oxo-L-proline amidohydrolase (ATP-hydrolysing) | 2 H2O + ATP + 5-oxo-L-prolinate <=> H(+) + ADP + L-glutamate + phosphate | intracellular | 3.5.2.9 | - | -
MNXR51629_i: RX:glutathione R-transferase | hexyl group + R-S-Glutathione <=> glutathione + RX | intracellular | 2.5.1.18 | EAMY_1710 or EAMY_3285 | -
MNXR3986_i: L-ornithine carboxy-lyase (putrescine-forming) | H(+) + L-ornithinium(1+) <=> putrescine + CO(2) | intracellular | 4.1.1.17 | EAMY_0578 or MetaCyc_GCM3_608_MONOMER | -
MNXR4892_i: S-adenosylmethioninamine:putrescine 3-aminopropyltransferase | H(+) + spermidine(3+) + 5'-S-methyl-5'-thioadenosine <=> putrescine + S-adenosylmethioninaminium | intracellular | 2.5.1.16 | EAMY_2805 or MetaCyc_GCM3_2080_MONOMER or MetaCyc_GCM3_2868_MONOMER | -
MNXR4895_i: S-adenosylmethioninamine:spermidine 3-aminopropyltransferase | H(+) + 5'-S-methyl-5'-thioadenosine + spermine(4+) <=> spermidine(3+) + S-adenosylmethioninaminium | intracellular | 2.5.1.16, 2.5.1.22 | EAMY_2805 | -
MNXR60752_i: S-adenosylmethioninamine:cadaverine 3-aminopropyltransferase | H(+) + 5'-S-methyl-5'-thioadenosine + aminopropylcadaverine <=> S-adenosylmethioninaminium + cadaverine | intracellular | 2.5.1.16 | EAMY_2805 | -

Genes: EAMY_2229, MetaCyc_GCM3_2282_MONOMER, EAMY_2054, MetaCyc_GCM3_2104_MONOMER, EAMY_2805, MetaCyc_GCM3_2080_MONOMER, MetaCyc_GCM3_2868_MONOMER, EAMY_0578, MetaCyc_GCM3_608_MONOMER, EAMY_1368, EAMY_0376, EAMY_2596, EAMY_0883, EAMY_0493, EAMY_0856, EAMY_3478, EAMY_1656, MetaCyc_GCM3_1710_MONOMER, EAMY_1537, EAMY_0598, MetaCyc_GCM3_628_MONOMER, EAMY_0811, MetaCyc_GCM3_846_MONOMER, MetaCyc_GCM3_925_MONOMER, MetaCyc_GCM3_522_MONOMER, MetaCyc_GCM3_898_MONOMER, MetaCyc_GCM3_3546_MONOMER, EAMY_1710, EAMY_3285, EAMY_3543, MetaCyc_GCM3_3611_MONOMER, MetaCyc_GCM3_3332_MONOMER